Gut microbiome atlas model msp_0151: Pantothenate and CoA biosynthesis
Organism: Butyricimonas synergistica 2 (metagenomic species pangenome msp_0151)
15 reactions.
The model file names no subsystems; reactions are grouped by the subsystem or pathway that their identifiers have in BiGG, VMH, KEGG or MetaCyc, so a group may be only a fragment of its pathway.

1. 2-Acetolactate pyruvate-lyase (carboxylating) (rxn00003), EC 2.2.1.6, 4.1.3.18
   2 Pyruvate + H+ => CO2 + ALCTT  (cytosol)

2. 2,3-Dihydroxy-3-methylbutanoate:NADP+ oxidoreductase (isomerizing) (rxn02186), EC 1.1.1.86
   NADPH + H+ + ALCTT => NADP + 2,3-Dihydroxy-isovalerate  (cytosol)

3. 2,3-Dihydroxy-3-methylbutanoate hydro-lyase (rxn00898), EC 4.2.1.9
   2,3-Dihydroxy-isovalerate => H2O + 3-Methyl-2-oxobutanoate  (cytosol)

4. 5,10-Methylenetetrahydrofolate:3-methyl-2-oxobutanoate (rxn00912), EC 2.1.2.11
   H2O + 3-Methyl-2-oxobutanoate + 5-10-Methylenetetrahydrofolate <=> Tetrahydrofolate + 2-Dehydropantoate  (cytosol)

5. (R)-Pantoate:NADP+ 2-oxidoreductase (rxn01790), EC 1.1.1.169
   NADPH + H+ + 2-Dehydropantoate => NADP + Pantoate  (cytosol)

6. ATP:pantothenate 4'-phosphotransferase (rxn02128), EC 2.7.1.33, 2.7.1.34
   ATP + Pantetheine => ADP + Phosphopantetheine  (cytosol)

7. ATP:pantetheine-4'-phosphate adenylyltransferase (rxn02175), EC 2.7.7.3
   ATP + Phosphopantetheine <=> PPi + Dephospho-CoA  (cytosol)

8. ATP:dephospho-CoA 3'-phosphotransferase (rxn00100), EC 2.7.1.24
   ATP + Dephospho-CoA => ADP + CoA  (cytosol)

9. Dephospho-CoA nucleotidohydrolase (rxn02176), EC 3.6.1.9
   H2O + Dephospho-CoA => AMP + Phosphopantetheine  (cytosol)

10. ATP:pantothenate 4'-phosphotransferase (rxn03047), EC 2.7.1.33
   ATP + N-Pantothenoylcysteine <=> ADP + (R)-4'-Phosphopantothenoyl-L-cysteine  (cytosol)

11. N-[(R)-4'-Phosphopantothenoyl]-L-cysteine carboxy-lyase (rxn02341), EC 4.1.1.36
   H+ + (R)-4'-Phosphopantothenoyl-L-cysteine => CO2 + Phosphopantetheine  (cytosol)

12. ATP:pantothenate 4'-phosphotransferase (rxn12510), EC 2.7.1.33
   ATP + PAN => ADP + 4-phosphopantothenate  (cytosol)

13. phosphopantothenate-cysteine ligase (rxn09177), EC 6.3.2.5
   CTP + L-Cysteine + 4-phosphopantothenate => PPi + CMP + (R)-4'-Phosphopantothenoyl-L-cysteine  (cytosol)

14. [Acyl-carrier-protein] 4'-pantetheine-phosphohydrolase (rxn06022), EC 3.1.4.14
   H2O + ACP => Phosphopantetheine + apo-ACP  (cytosol)

15. CoA:apo-[acyl-carrier-protein] pantetheinephosphotransferase (rxn06023), EC 2.7.8.7
   CoA + apo-ACP => Adenosine 3-5-bisphosphate + ACP  (cytosol)